AGORA2 Mycobacterium abscessus 9808: Drug metabolism
Organism: Mycobacterium abscessus 9808
7 reactions and 4 genes.
Reactions are grouped by the subsystem they have in other AGORA2 strains.

1. 5-aminosalicylic acid acetylation
   5-Aminosalicylic Acid (Mesalamine) + Acetyl-CoA => N-Acetyl-5-Aminosalicylic Acid + CoA  (cytoplasm)
   Genes: 1246644.3.745_47.peg

2. Glycerone Phosphate Phosphohydrolase (Fostamatinib)
   O2 [extracellular] + R788 (Fostamatinib) [extracellular] => CO2 [extracellular] + H+ [cytoplasm] + phosphate [cytoplasm] + R406 [extracellular]
   Genes: 1246644.3.857.peg

3. Chloramphenicol Microbiota nitroreduction
   Chloramphenicol + H+ + NADPH <=> H2O + NADP+ + Nitrosochloramphenicol  (cytoplasm)
   Genes: 1246644.3.4901.peg

4. Clonazepam Microbiota nitroreduction
   Clonazepam + 3 H+ + 3 NADPH <=> 7-Aminoclonazepam + 2 H2O + 3 NADP+  (cytoplasm)
   Genes: 1246644.3.4901.peg

5. Cytidine Deaminase (Gemcitabine)
   Gemcitabine + H2O + H+ => 2,2-Difluorodeoxyuridine + Ammonium  (cytoplasm)
   Genes: 1246644.3.3944.peg

6. 5-aminosalicylic acid acetylation
   Acetyl-CoA + Isoniazid <=> N-Acetylisoniazid + CoA  (cytoplasm)
   Genes: 1246644.3.745_47.peg

7. Nitrazepam Microbiota nitroreduction
   3 H+ + 3 NADPH + Nitrazepam, Benzalin, Neozepam <=> 7-Amino Nitrozepam + 2 H2O + 3 NADP+  (cytoplasm)
   Genes: 1246644.3.4901.peg